One subsystem of Path2Models BMID000000142460, a genome-scale metabolic model of Mycobacterium canettii CIPT 140060008: 36 reactions and 34 genes.
The model assigns no subsystems; reactions are grouped by the KEGG pathway of their KEGG reaction, so a group may be only a fragment of its pathway. Arrows are two-way because the pipeline did not curate directions.

reaction | equation | compartment | EC | gene rule | PMID
Urea amidohydrolase | 2 H(+) + urea + H2O <=> CO(2) + 2 NH4(+) | intracellular | 3.5.1.5 | BN44_40109 or BN44_40110 or BN44_40111 | -
L-arginine carboxy-lyase (agmatine-forming) | H(+) + L-argininium(1+) <=> CO(2) + agmatinium(2+) | intracellular | 4.1.1.19 | BN44_50530 | -
L-glutamate:NAD+ oxidoreductase (deaminating) | H2O + NAD(+) + L-glutamate <=> H(+) + NADH(2-) + NH4(+) + 2-oxoglutarate | intracellular | 1.4.1.2, 1.4.1.3, 1.4.1.4 | BN44_50461 or BN44_120285 or BN44_120286 | -
L-Ornithine:2-oxo-acid aminotransferase | L-ornithinium(1+) + 2-oxoglutarate <=> L-glutamic 5-semialdehyde zwitterion + L-glutamate | intracellular | 2.6.1.13 | BN44_50281 or BN44_50282 | -
L-Glutamate 5-semialdehyde:NAD+ oxidoreductase | H2O + L-glutamic 5-semialdehyde zwitterion + NAD(+) <=> 2 H(+) + NADH(2-) + L-glutamate | intracellular | 1.5.1.12 | BN44_11327 | -
L-Glutamate:ammonia ligase (ADP-forming) | H(+) + L-glutamine zwitterion + ADP + phosphate <=> NH4(+) + ATP + L-glutamate | intracellular | 6.3.1.2 | BN44_40141 or BN44_50159 or BN44_50161 or BN44_60330 | -
(S)-1-pyrroline-5-carboxylate:NAD+ oxidoreductase | 2 H2O + (S)-1-pyrroline-5-carboxylate + NAD(+) <=> H(+) + NADH(2-) + L-glutamate | intracellular | 1.5.1.-, 1.5.1.12 | BN44_11327 | -
(S)-1-pyrroline-5-carboxylate:NADP+ oxidoreductase | 2 H2O + (S)-1-pyrroline-5-carboxylate + NADP(+) <=> H(+) + NADPH + L-glutamate | intracellular | 1.5.1.12 | BN44_11327 | -
acetyl-CoA:L-glutamate N-acetyltransferase | H(+) + CoA + N-acetyl-L-glutamate(2-) <=> acetyl-CoA(4-) + L-glutamate | intracellular | 2.1.4.1, 2.3.1.1 | BN44_20215 or BN44_60207 | -
N2-Acetyl-L-ornithine:L-glutamate N-acetyltransferase | L-ornithinium(1+) + N-acetyl-L-glutamate(2-) <=> N(2)-acetyl-L-ornithine zwitterion + L-glutamate | intracellular | 2.3.1.35 | BN44_20215 | -
N2-Acetyl-L-ornithine amidohydrolase | H2O + N(2)-acetyl-L-ornithine zwitterion <=> L-ornithinium(1+) + acetate | intracellular | 3.5.1.14, 3.5.1.16 | BN44_20215 | -
Carbamoyl-phosphate:L-ornithine carbamoyltransferase | H(+) + L-citrulline zwitterion + phosphate <=> L-ornithinium(1+) + carbamoyl phosphate(2-) | intracellular | 2.1.3.3 | BN44_20218 | -
ATP:L-glutamate 5-phosphotransferase | ATP + L-glutamate <=> L-gamma-glutamyl phosphate(2-) + ADP | intracellular | 2.7.2.11 | BN44_50422 | -
L-glutamate-5-semialdehyde:NADP+ 5-oxidoreductase (phosphorylating) | H(+) + L-gamma-glutamyl phosphate(2-) + NADPH <=> L-glutamic 5-semialdehyde zwitterion + NADP(+) + phosphate | intracellular | 1.2.1.41 | BN44_50406 | -
N-acetyl-L-glutamate-5-semialdehyde:NADP+ 5-oxidoreductase (phosphrylating) | H(+) + N-acetyl-L-gamma-glutamyl phosphate(3-) + NADPH <=> 2-acetamido-5-oxopentanoate + NADP(+) + phosphate | intracellular | 1.2.1.38 | BN44_20214 | -
L-Proline:NADP+ 5-oxidoreductase | 2 H(+) + (S)-1-pyrroline-5-carboxylate + NADPH <=> L-proline + NADP(+) | intracellular | 1.5.1.2 | BN44_10554 or BN44_11328 | -
trans-4-Hydroxy-L-proline:NADP+ 5-oxidoreductase | H(+) + H(+) + NADPH + 1-pyrroline-3-hydroxy-5-carboxylate <=> NADP(+) + trans-4-hydroxy-L-proline zwitterion | intracellular | 1.5.1.12, 1.5.1.2 | BN44_10554 | -
trans-4-Hydroxy-L-proline:NAD+ 5-oxidoreductase | H(+) + H(+) + NADH(2-) + 1-pyrroline-3-hydroxy-5-carboxylate <=> NAD(+) + trans-4-hydroxy-L-proline zwitterion | intracellular | 1.5.1.12, 1.5.1.2 | BN44_10554 | -
trans-4-Hydroxy-L-proline:(acceptor) oxidoreductase | H(+) + FADH2 + 1-pyrroline-3-hydroxy-5-carboxylate <=> trans-4-hydroxy-L-proline zwitterion + FAD | intracellular | 1.5.-.-, 1.5.1.12, 1.5.99.8 | BN44_10554 | -
L-Proline:NAD+ 5-oxidoreductase | H(+) + H(+) + NADH(2-) + (S)-1-pyrroline-5-carboxylate <=> L-proline + NAD(+) | intracellular | 1.5.1.2, 1.5.99.8 | BN44_10554 or BN44_11328 | -
L-1-Pyrroline-3-hydroxy-5-carboxylate:NAD+ oxidoreductase | 2 H2O + NAD(+) + 1-pyrroline-3-hydroxy-5-carboxylate <=> H(+) + NADH(2-) + 4-hydroxy-L-glutamate(1-) | intracellular | 1.5.1.-, 1.5.1.12 | BN44_11327 | -
L-1-Pyrroline-3-hydroxy-5-carboxylate:NADP+ oxidoreductase | 2 H2O + NADP(+) + 1-pyrroline-3-hydroxy-5-carboxylate <=> H(+) + 4-hydroxy-L-glutamate(1-) + NADPH | intracellular | 1.5.1.12 | BN44_11327 | -
L-erythro-4-Hydroxyglutamate:NAD+ oxidoreductase | H2O + L-4-hydroxyglutamate semialdehyde + NAD(+) <=> 2 H(+) + NADH(2-) + 4-hydroxy-L-glutamate(1-) | intracellular | 1.5.1.12, 1.5.99.8 | BN44_11327 or BN44_11328 | -
L-proline:(acceptor) oxidoreductase | H(+) + AH2 + (S)-1-pyrroline-5-carboxylate <=> L-proline + an oxidized electron acceptor | intracellular | 1.5.99.8 | BN44_11328 or BN44_10554 | -
R00135 | H2O + a peptide <=> L-proline + a peptide | intracellular | 3.4.11.5 | BN44_10919 | -
L-Arginine,NADPH:oxygen oxidoreductase (nitric-oxide-forming) | 4 H2O + 2 L-citrulline zwitterion + 2 nitric oxide + 3 NADP(+) <=> H(+) + 4 dioxygen + 3 NADPH + 2 L-argininium(1+) | intracellular | 1.14.13.165, 1.14.13.39 | BN44_11115 | -
2-(Nomega-L-arginino)succinate arginine-lyase (fumarate-forming) | L-argininium(1+) + fumarate(2-) <=> (N(omega)-L-arginino)succinate(1-) | intracellular | 4.3.2.1 | BN44_20221 | -
L-Citrulline:L-aspartate ligase (AMP-forming) | H(+) + diphosphate(3-) + AMP + (N(omega)-L-arginino)succinate(1-) <=> L-citrulline zwitterion + ATP + L-aspartate(1-) | intracellular | 6.3.4.5 | BN44_20220 | -
L-Arginine iminohydrolase | H2O + L-argininium(1+) <=> NH4(+) + L-citrulline zwitterion | intracellular | 3.5.3.15, 3.5.3.6 | BN44_11115 | -
4-Guanidinobutanamide amidohydrolase | H2O + 4-guanidiniumylbutanamide(1+) <=> 4-guanidinobutanoic acid zwitterion + NH4(+) | intracellular | 3.5.1.4 | BN44_11411 or BN44_50329 or BN44_60361 or BN44_60684 or BN44_80036 | -
N-Acetylputrescine:oxygen oxidoreductase(deaminating)(flavin-containing) | H(+) + NH4(+) + 4-acetamidobutanal + hydrogen peroxide <=> H(+) + N-acetylputrescinium + H2O + dioxygen | intracellular | 1.4.3.4 | BN44_60679 | -
L-Glutamine amidohydrolase | H2O + L-glutamine zwitterion <=> NH4(+) + L-glutamate | intracellular | 1.4.1.13, 1.4.7.1, 3.5.1.2, 3.5.1.38, 4.3.3.6, 6.3.5.4, 6.3.5.5 | BN44_40141 or BN44_50159 or BN44_50161 or BN44_60330 | -
L-Glutamate:NADP+ oxidoreductase (deaminating) | H2O + NADP(+) + L-glutamate <=> H(+) + NH4(+) + 2-oxoglutarate + NADPH | intracellular | 1.4.1.13, 1.4.1.2, 1.4.1.3, 1.4.1.4 | BN44_120285 or BN44_120286 or BN44_50461 | -
ATP:N-acetyl-L-glutamate 5-phosphotransferase | ATP + N-acetyl-L-glutamate(2-) <=> N-acetyl-L-gamma-glutamyl phosphate(3-) + ADP | intracellular | 2.7.2.8 | BN44_20216 | -
S-adenosylmethioninamine:spermidine 3-aminopropyltransferase | H(+) + 5'-S-methyl-5'-thioadenosine + spermine(4+) <=> spermidine(3+) + S-adenosylmethioninaminium | intracellular | 2.5.1.16, 2.5.1.22 | BN44_60063 | -
S-adenosylmethioninamine:putrescine 3-aminopropyltransferase | H(+) + spermidine(3+) + 5'-S-methyl-5'-thioadenosine <=> putrescine + S-adenosylmethioninaminium | intracellular | 2.5.1.16 | BN44_60063 | -

Subsystem: Arginine and proline metabolism